Phenylpropanoid biosynthesis in Zea mays (part 9 of 12)
Subsystem of v1 (niazchebuet/mazie_CH), a genome-scale metabolic model of Zea mays. It holds 126 reactions and 106 genes.
The model file names no subsystems; reactions are grouped by the subsystem or pathway that their identifiers have in BiGG, VMH, KEGG or MetaCyc, so a group may be only a fragment of its pathway.

- 4-Coumaryl Alcohol → P-Hydroxyphenyl Lignin in the  Bundle Sheath Peroxisome. Donor hydrogen-peroxide oxidoreductase, encoded by LOC100283382 or LOC100280824 or LOC100283382 or LOC100125639 or LOC100283382 or LOC100284887 or LOC100283382 or LOC103633187 or LOC100283382 or LOC103639570 or LOC100283382 or LOC100282124 or LOC100283382 or LOC100191217 or LOC100283382 or LOC100192761 or LOC100283382 or LOC103647239 or LOC100283382 or GRMZM2G115209 or LOC100283382 or AC205413.4_FG001 or LOC100283382 or AC230013.2_FG002 or LOC100283382 or LOC103635254 or LOC100283382 or LOC100192603 or LOC100283382 or LOC100279575 or LOC100283382 or LOC103638909 or LOC100283382 or LOC107548102 or LOC100283382 or LOC100191905 or LOC100283382 or LOC103635713 or LOC100283382 or LOC100282284 or LOC100283382 or LOC100382459 or LOC100283382 or LOC103633271 or LOC100283382 or LOC100273221 or LOC100283382 or LOC100285899 or LOC100283382 or LOC100281950 or LOC100283382 or LOC103628960 or LOC100283382 or AC197758.3_FG004 or LOC100283382 or AC211164.5_FG004 or LOC100283382 or LOC100216632 or LOC100283382 or LOC100272764 or LOC100283382 or LOC100384634 or LOC100283382 or LOC103642084 or LOC100283382 or LOC100280551 or LOC100280824 or LOC100125639 or LOC100280824 or LOC100284887 or LOC100280824 or LOC103633187 or LOC100280824 or LOC103639570 or LOC100280824 or LOC100282124 or LOC100280824 or LOC100191217 or LOC100280824 or LOC100192761 or LOC100280824 or LOC103647239 or LOC100280824 or GRMZM2G115209 or LOC100280824 or AC205413.4_FG001 or LOC100280824 or AC230013.2_FG002 or LOC100280824 or LOC103635254 or LOC100280824 or LOC100192603 or LOC100280824 or LOC100279575 or LOC100280824 or LOC103638909 or LOC100280824 or LOC107548102 or LOC100280824 or LOC100191905 or LOC100280824 or LOC103635713 or LOC100280824 or LOC100282284 or LOC100280824 or LOC100382459 or LOC100280824 or LOC103633271 or LOC100280824 or LOC100273221 or LOC100280824 or LOC100285899 or LOC100280824 or LOC100281950 or LOC100280824 or LOC103628960 or LOC100280824 or AC197758.3_FG004 or LOC100280824 or AC211164.5_FG004 or LOC100280824 or LOC100216632 or LOC100280824 or LOC100272764 or LOC100280824 or LOC100384634 or LOC100280824 or LOC103642084 or LOC100280824 or LOC100280551 or LOC100125639 or LOC100284887 or LOC100125639 or LOC103633187 or LOC100125639 or LOC103639570 or LOC100125639 or LOC100282124 or LOC100125639 or LOC100191217 or LOC100125639 or LOC100192761 or LOC100125639 or LOC103647239 or LOC100125639 or GRMZM2G115209 or LOC100125639 or AC205413.4_FG001 or LOC100125639 or AC230013.2_FG002 or LOC100125639 or LOC103635254 or LOC100125639 or LOC100192603 or LOC100125639 or LOC100279575 or LOC100125639 or LOC103638909 or LOC100125639 or LOC107548102 or LOC100125639 or LOC100191905 or LOC100125639 or LOC103635713 or LOC100125639 or LOC100282284 or LOC100125639 or LOC100382459 or LOC100125639 or LOC103633271 or LOC100125639 or LOC100273221 or LOC100125639 or LOC100285899 or LOC100125639 or LOC100281950 or LOC100125639 or LOC103628960 or LOC100125639 or AC197758.3_FG004 or LOC100125639 or AC211164.5_FG004 or LOC100125639 or LOC100216632 or LOC100125639 or LOC100272764 or LOC100125639 or LOC100384634 or LOC100125639 or LOC103642084 or LOC100125639 or LOC100280551 or LOC100284887 or LOC103633187 or LOC100284887 or LOC103639570 or LOC100284887 or LOC100282124 or LOC100284887 or LOC100191217 or LOC100284887 or LOC100192761 or LOC100284887 or LOC103647239 or LOC100284887 or GRMZM2G115209 or LOC100284887 or AC205413.4_FG001 or LOC100284887 or AC230013.2_FG002 or LOC100284887 or LOC103635254 or LOC100284887 or LOC100192603 or LOC100284887 or LOC100279575 or LOC100284887 or LOC103638909 or LOC100284887 or LOC107548102 or LOC100284887 or LOC100191905 or LOC100284887 or LOC103635713 or LOC100284887 or LOC100282284 or LOC100284887 or LOC100382459 or LOC100284887 or LOC103633271 or LOC100284887 or LOC100273221 or LOC100284887 or LOC100285899 or LOC100284887 or LOC100281950 or LOC100284887 or LOC103628960 or LOC100284887 or AC197758.3_FG004 or LOC100284887 or AC211164.5_FG004 or LOC100284887 or LOC100216632 or LOC100284887 or LOC100272764 or LOC100284887 or LOC100384634 or LOC100284887 or LOC103642084 or LOC100284887 or LOC100280551 or LOC103633187 or LOC103639570 or LOC103633187 or LOC100282124 or LOC103633187 or LOC100191217 or LOC103633187 or LOC100192761 or LOC103633187 or LOC103647239 or LOC103633187 or GRMZM2G115209 or LOC103633187 or AC205413.4_FG001 or LOC103633187 or AC230013.2_FG002 or LOC103633187 or LOC103635254 or LOC103633187 or LOC100192603 or LOC103633187 or LOC100279575 or LOC103633187 or LOC103638909 or LOC103633187 or LOC107548102 or LOC103633187 or LOC100191905 or LOC103633187 or LOC103635713 or LOC103633187 or LOC100282284 or LOC103633187 or LOC100382459 or LOC103633187 or LOC103633271 or LOC103633187 or LOC100273221 or LOC103633187 or LOC100285899 or LOC103633187 or LOC100281950 or LOC103633187 or LOC103628960 or LOC103633187 or AC197758.3_FG004 or LOC103633187 or AC211164.5_FG004 or LOC103633187 or LOC100216632 or LOC103633187 or LOC100272764 or LOC103633187 or LOC100384634 or LOC103633187 or LOC103642084 or LOC103633187 or LOC100280551 or LOC103639570 or LOC100282124 or LOC103639570 or LOC100191217 or LOC103639570 or LOC100192761 or LOC103639570 or LOC103647239 or LOC103639570 or GRMZM2G115209 or LOC103639570 or AC205413.4_FG001 or LOC103639570 or AC230013.2_FG002 or LOC103639570 or LOC103635254 or LOC103639570 or LOC100192603 or LOC103639570 or LOC100279575 or LOC103639570 or LOC103638909 or LOC103639570 or LOC107548102 or LOC103639570 or LOC100191905 or LOC103639570 or LOC103635713 or LOC103639570 or LOC100282284 or LOC103639570 or LOC100382459 or LOC103639570 or LOC103633271 or LOC103639570 or LOC100273221 or LOC103639570 or LOC100285899 or LOC103639570 or LOC100281950 or LOC103639570 or LOC103628960 or LOC103639570 or AC197758.3_FG004 or LOC103639570 or AC211164.5_FG004 or LOC103639570 or LOC100216632 or LOC103639570 or LOC100272764 or LOC103639570 or LOC100384634 or LOC103639570 or LOC103642084 or LOC103639570 or LOC100280551 or LOC100282124 or LOC100191217 or LOC100282124 or LOC100192761 or LOC100282124 or LOC103647239 or LOC100282124 or GRMZM2G115209 or LOC100282124 or AC205413.4_FG001 or LOC100282124 or AC230013.2_FG002 or LOC100282124 or LOC103635254 or LOC100282124 or LOC100192603 or LOC100282124 or LOC100279575 or LOC100282124 or LOC103638909 or LOC100282124 or LOC107548102 or LOC100282124 or LOC100191905 or LOC100282124 or LOC103635713 or LOC100282124 or LOC100282284 or LOC100282124 or LOC100382459 or LOC100282124 or LOC103633271 or LOC100282124 or LOC100273221 or LOC100282124 or LOC100285899 or LOC100282124 or LOC100281950 or LOC100282124 or LOC103628960 or LOC100282124 or AC197758.3_FG004 or LOC100282124 or AC211164.5_FG004 or LOC100282124 or LOC100216632 or LOC100282124 or LOC100272764 or LOC100282124 or LOC100384634 or LOC100282124 or LOC103642084 or LOC100282124 or LOC100280551 or LOC100191217 or LOC100192761 or LOC100191217 or LOC103647239 or LOC100191217 or GRMZM2G115209 or LOC100191217 or AC205413.4_FG001 or LOC100191217 or AC230013.2_FG002 or LOC100191217 or LOC103635254 or LOC100191217 or LOC100192603 or LOC100191217 or LOC100279575 or LOC100191217 or LOC103638909 or LOC100191217 or LOC107548102 or LOC100191217 or LOC100191905 or LOC100191217 or LOC103635713 or LOC100191217 or LOC100282284 or LOC100191217 or LOC100382459 or LOC100191217 or LOC103633271 or LOC100191217 or LOC100273221 or LOC100191217 or LOC100285899 or LOC100191217 or LOC100281950 or LOC100191217 or LOC103628960 or LOC100191217 or AC197758.3_FG004 or LOC100191217 or AC211164.5_FG004 or LOC100191217 or LOC100216632 or LOC100191217 or LOC100272764 or LOC100191217 or LOC100384634 or LOC100191217 or LOC103642084 or LOC100191217 or LOC100280551 or LOC100192761 or LOC103647239 or LOC100192761 or GRMZM2G115209 or LOC100192761 or AC205413.4_FG001 or LOC100192761 or AC230013.2_FG002 or LOC100192761 or LOC103635254 or LOC100192761 or LOC100192603 or LOC100192761 or LOC100279575 or LOC100192761 or LOC103638909 or LOC100192761 or LOC107548102 or LOC100192761 or LOC100191905 or LOC100192761 or LOC103635713 or LOC100192761 or LOC100282284 or LOC100192761 or LOC100382459 or LOC100192761 or LOC103633271 or LOC100192761 or LOC100273221 or LOC100192761 or LOC100285899 or LOC100192761 or LOC100281950 or LOC100192761 or LOC103628960 or LOC100192761 or AC197758.3_FG004 or LOC100192761 or AC211164.5_FG004 or LOC100192761 or LOC100216632 or LOC100192761 or LOC100272764 or LOC100192761 or LOC100384634 or LOC100192761 or LOC103642084 or LOC100192761 or LOC100280551 or LOC103647239 or GRMZM2G115209 or LOC103647239 or AC205413.4_FG001 or LOC103647239 or AC230013.2_FG002 or LOC103647239 or LOC103635254 or LOC103647239 or LOC100192603 or LOC103647239 or LOC100279575 or LOC103647239 or LOC103638909 or LOC103647239 or LOC107548102 or LOC103647239 or LOC100191905 or LOC103647239 or LOC103635713 or LOC103647239 or LOC100282284 or LOC103647239 or LOC100382459 or LOC103647239 or LOC103633271 or LOC103647239 or LOC100273221 or LOC103647239 or LOC100285899 or LOC103647239 or LOC100281950 or LOC103647239 or LOC103628960 or LOC103647239 or AC197758.3_FG004 or LOC103647239 or AC211164.5_FG004 or LOC103647239 or LOC100216632 or LOC103647239 or LOC100272764 or LOC103647239 or LOC100384634 or LOC103647239 or LOC103642084 or LOC103647239 or LOC100280551 or GRMZM2G115209 or AC205413.4_FG001 or GRMZM2G115209 or AC230013.2_FG002 or GRMZM2G115209 or LOC103635254 or GRMZM2G115209 or LOC100192603 or GRMZM2G115209 or LOC100279575 or GRMZM2G115209 or LOC103638909 or GRMZM2G115209 or LOC107548102 or GRMZM2G115209 or LOC100191905 or GRMZM2G115209 or LOC103635713 or GRMZM2G115209 or LOC100282284 or GRMZM2G115209 or LOC100382459 or GRMZM2G115209 or LOC103633271 or GRMZM2G115209 or LOC100273221 or GRMZM2G115209 or LOC100285899 or GRMZM2G115209 or LOC100281950 or GRMZM2G115209 or LOC103628960 or GRMZM2G115209 or AC197758.3_FG004 or GRMZM2G115209 or AC211164.5_FG004 or GRMZM2G115209 or LOC100216632 or GRMZM2G115209 or LOC100272764 or GRMZM2G115209 or LOC100384634 or GRMZM2G115209 or LOC103642084 or GRMZM2G115209 or LOC100280551 or AC205413.4_FG001 or AC230013.2_FG002 or AC205413.4_FG001 or LOC103635254 or AC205413.4_FG001 or LOC100192603 or AC205413.4_FG001 or LOC100279575 or AC205413.4_FG001 or LOC103638909 or AC205413.4_FG001 or LOC107548102 or AC205413.4_FG001 or LOC100191905 or AC205413.4_FG001 or LOC103635713 or AC205413.4_FG001 or LOC100282284 or AC205413.4_FG001 or LOC100382459 or AC205413.4_FG001 or LOC103633271 or AC205413.4_FG001 or LOC100273221 or AC205413.4_FG001 or LOC100285899 or AC205413.4_FG001 or LOC100281950 or AC205413.4_FG001 or LOC103628960 or AC205413.4_FG001 or AC197758.3_FG004 or AC205413.4_FG001 or AC211164.5_FG004 or AC205413.4_FG001 or LOC100216632 or AC205413.4_FG001 or LOC100272764 or AC205413.4_FG001 or LOC100384634 or AC205413.4_FG001 or LOC103642084 or AC205413.4_FG001 or LOC100280551 or AC230013.2_FG002 or LOC103635254 or AC230013.2_FG002 or LOC100192603 or AC230013.2_FG002 or LOC100279575 or AC230013.2_FG002 or LOC103638909 or AC230013.2_FG002 or LOC107548102 or AC230013.2_FG002 or LOC100191905 or AC230013.2_FG002 or LOC103635713 or AC230013.2_FG002 or LOC100282284 or AC230013.2_FG002 or LOC100382459 or AC230013.2_FG002 or LOC103633271 or AC230013.2_FG002 or LOC100273221 or AC230013.2_FG002 or LOC100285899 or AC230013.2_FG002 or LOC100281950 or AC230013.2_FG002 or LOC103628960 or AC230013.2_FG002 or AC197758.3_FG004 or AC230013.2_FG002 or AC211164.5_FG004 or AC230013.2_FG002 or LOC100216632 or AC230013.2_FG002 or LOC100272764 or AC230013.2_FG002 or LOC100384634 or AC230013.2_FG002 or LOC103642084 or AC230013.2_FG002 or LOC100280551 or LOC103635254 or LOC100192603 or LOC103635254 or LOC100279575 or LOC103635254 or LOC103638909 or LOC103635254 or LOC107548102 or LOC103635254 or LOC100191905 or LOC103635254 or LOC103635713 or LOC103635254 or LOC100282284 or LOC103635254 or LOC100382459 or LOC103635254 or LOC103633271 or LOC103635254 or LOC100273221 or LOC103635254 or LOC100285899 or LOC103635254 or LOC100281950 or LOC103635254 or LOC103628960 or LOC103635254 or AC197758.3_FG004 or LOC103635254 or AC211164.5_FG004 or LOC103635254 or LOC100216632 or LOC103635254 or LOC100272764 or LOC103635254 or LOC100384634 or LOC103635254 or LOC103642084 or LOC103635254 or LOC100280551 or LOC100192603 or LOC100279575 or LOC100192603 or LOC103638909 or LOC100192603 or LOC107548102 or LOC100192603 or LOC100191905 or LOC100192603 or LOC103635713 or LOC100192603 or LOC100282284 or LOC100192603 or LOC100382459 or LOC100192603 or LOC103633271 or LOC100192603 or LOC100273221 or LOC100192603 or LOC100285899 or LOC100192603 or LOC100281950 or LOC100192603 or LOC103628960 or LOC100192603 or AC197758.3_FG004 or LOC100192603 or AC211164.5_FG004 or LOC100192603 or LOC100216632 or LOC100192603 or LOC100272764 or LOC100192603 or LOC100384634 or LOC100192603 or LOC103642084 or LOC100192603 or LOC100280551 or LOC100279575 or LOC103638909 or LOC100279575 or LOC107548102 or LOC100279575 or LOC100191905 or LOC100279575 or LOC103635713 or LOC100279575 or LOC100282284 or LOC100279575 or LOC100382459 or LOC100279575 or LOC103633271 or LOC100279575 or LOC100273221 or LOC100279575 or LOC100285899 or LOC100279575 or LOC100281950 or LOC100279575 or LOC103628960 or LOC100279575 or AC197758.3_FG004 or LOC100279575 or AC211164.5_FG004 or LOC100279575 or LOC100216632 or LOC100279575 or LOC100272764 or LOC100279575 or LOC100384634 or LOC100279575 or LOC103642084 or LOC100279575 or LOC100280551 or LOC103638909 or LOC107548102 or LOC103638909 or LOC100191905 or LOC103638909 or LOC103635713 or LOC103638909 or LOC100282284 or LOC103638909 or LOC100382459 or LOC103638909 or LOC103633271 or LOC103638909 or LOC100273221 or LOC103638909 or LOC100285899 or LOC103638909 or LOC100281950 or LOC103638909 or LOC103628960 or LOC103638909 or AC197758.3_FG004 or LOC103638909 or AC211164.5_FG004 or LOC103638909 or LOC100216632 or LOC103638909 or LOC100272764 or LOC103638909 or LOC100384634 or LOC103638909 or LOC103642084 or LOC103638909 or LOC100280551 or LOC107548102 or LOC100191905 or LOC107548102 or LOC103635713 or LOC107548102 or LOC100282284 or LOC107548102 or LOC100382459 or LOC107548102 or LOC103633271 or LOC107548102 or LOC100273221 or LOC107548102 or LOC100285899 or LOC107548102 or LOC100281950 or LOC107548102 or LOC103628960 or LOC107548102 or AC197758.3_FG004 or LOC107548102 or AC211164.5_FG004 or LOC107548102 or LOC100216632 or LOC107548102 or LOC100272764 or LOC107548102 or LOC100384634 or LOC107548102 or LOC103642084 or LOC107548102 or LOC100280551 or LOC100191905 or LOC103635713 or LOC100191905 or LOC100282284 or LOC100191905 or LOC100382459 or LOC100191905 or LOC103633271 or LOC100191905 or LOC100273221 or LOC100191905 or LOC100285899 or LOC100191905 or LOC100281950 or LOC100191905 or LOC103628960 or LOC100191905 or AC197758.3_FG004 or LOC100191905 or AC211164.5_FG004 or LOC100191905 or LOC100216632 or LOC100191905 or LOC100272764 or LOC100191905 or LOC100384634 or LOC100191905 or LOC103642084 or LOC100191905 or LOC100280551 or LOC103635713 or LOC100282284 or LOC103635713 or LOC100382459 or LOC103635713 or LOC103633271 or LOC103635713 or LOC100273221 or LOC103635713 or LOC100285899 or LOC103635713 or LOC100281950 or LOC103635713 or LOC103628960 or LOC103635713 or AC197758.3_FG004 or LOC103635713 or AC211164.5_FG004 or LOC103635713 or LOC100216632 or LOC103635713 or LOC100272764 or LOC103635713 or LOC100384634 or LOC103635713 or LOC103642084 or LOC103635713 or LOC100280551 or LOC100282284 or LOC100382459 or LOC100282284 or LOC103633271 or LOC100282284 or LOC100273221 or LOC100282284 or LOC100285899 or LOC100282284 or LOC100281950 or LOC100282284 or LOC103628960 or LOC100282284 or AC197758.3_FG004 or LOC100282284 or AC211164.5_FG004 or LOC100282284 or LOC100216632 or LOC100282284 or LOC100272764 or LOC100282284 or LOC100384634 or LOC100282284 or LOC103642084 or LOC100282284 or LOC100280551 or LOC100382459 or LOC103633271 or LOC100382459 or LOC100273221 or LOC100382459 or LOC100285899 or LOC100382459 or LOC100281950 or LOC100382459 or LOC103628960 or LOC100382459 or AC197758.3_FG004 or LOC100382459 or AC211164.5_FG004 or LOC100382459 or LOC100216632 or LOC100382459 or LOC100272764 or LOC100382459 or LOC100384634 or LOC100382459 or LOC103642084 or LOC100382459 or LOC100280551 or LOC103633271 or LOC100273221 or LOC103633271 or LOC100285899 or LOC103633271 or LOC100281950 or LOC103633271 or LOC103628960 or LOC103633271 or AC197758.3_FG004 or LOC103633271 or AC211164.5_FG004 or LOC103633271 or LOC100216632 or LOC103633271 or LOC100272764 or LOC103633271 or LOC100384634 or LOC103633271 or LOC103642084 or LOC103633271 or LOC100280551 or LOC100273221 or LOC100285899 or LOC100273221 or LOC100281950 or LOC100273221 or LOC103628960 or LOC100273221 or AC197758.3_FG004 or LOC100273221 or AC211164.5_FG004 or LOC100273221 or LOC100216632 or LOC100273221 or LOC100272764 or LOC100273221 or LOC100384634 or LOC100273221 or LOC103642084 or LOC100273221 or LOC100280551 or LOC100285899 or LOC100281950 or LOC100285899 or LOC103628960 or LOC100285899 or AC197758.3_FG004 or LOC100285899 or AC211164.5_FG004 or LOC100285899 or LOC100216632 or LOC100285899 or LOC100272764 or LOC100285899 or LOC100384634 or LOC100285899 or LOC103642084 or LOC100285899 or LOC100280551 or LOC100281950 or LOC103628960 or LOC100281950 or AC197758.3_FG004 or LOC100281950 or AC211164.5_FG004 or LOC100281950 or LOC100216632 or LOC100281950 or LOC100272764 or LOC100281950 or LOC100384634 or LOC100281950 or LOC103642084 or LOC100281950 or LOC100280551 or LOC103628960 or AC197758.3_FG004 or LOC103628960 or AC211164.5_FG004 or LOC103628960 or LOC100216632 or LOC103628960 or LOC100272764 or LOC103628960 or LOC100384634 or LOC103628960 or LOC103642084 or LOC103628960 or LOC100280551 or AC197758.3_FG004 or AC211164.5_FG004 or AC197758.3_FG004 or LOC100216632 or AC197758.3_FG004 or LOC100272764 or AC197758.3_FG004 or LOC100384634 or AC197758.3_FG004 or LOC103642084 or AC197758.3_FG004 or LOC100280551 or AC211164.5_FG004 or LOC100216632 or AC211164.5_FG004 or LOC100272764 or AC211164.5_FG004 or LOC100384634 or AC211164.5_FG004 or LOC103642084 or AC211164.5_FG004 or LOC100280551 or LOC100216632 or LOC100272764 or LOC100216632 or LOC100384634 or LOC100216632 or LOC103642084 or LOC100216632 or LOC100280551 or LOC100272764 or LOC100384634 or LOC100272764 or LOC103642084 or LOC100272764 or LOC100280551 or LOC100384634 or LOC103642084 or LOC100384634 or LOC100280551 or LOC103642084 or LOC100280551.
- 4-Coumaryl Alcohol → P-Hydroxyphenyl Lignin in the  Mesophyll mitochondria. Donor hydrogen-peroxide oxidoreductase, encoded by LOC100283382 or LOC100280824 or LOC100283382 or LOC100125639 or LOC100283382 or LOC100284887 or LOC100283382 or LOC103633187 or LOC100283382 or LOC103639570 or LOC100283382 or LOC100282124 or LOC100283382 or LOC100191217 or LOC100283382 or LOC100192761 or LOC100283382 or LOC103647239 or LOC100283382 or GRMZM2G115209 or LOC100283382 or AC205413.4_FG001 or LOC100283382 or AC230013.2_FG002 or LOC100283382 or LOC103635254 or LOC100283382 or LOC100192603 or LOC100283382 or LOC100279575 or LOC100283382 or LOC103638909 or LOC100283382 or LOC107548102 or LOC100283382 or LOC100191905 or LOC100283382 or LOC103635713 or LOC100283382 or LOC100282284 or LOC100283382 or LOC100382459 or LOC100283382 or LOC103633271 or LOC100283382 or LOC100273221 or LOC100283382 or LOC100285899 or LOC100283382 or LOC100281950 or LOC100283382 or LOC103628960 or LOC100283382 or AC197758.3_FG004 or LOC100283382 or AC211164.5_FG004 or LOC100283382 or LOC100216632 or LOC100283382 or LOC100272764 or LOC100283382 or LOC100384634 or LOC100283382 or LOC103642084 or LOC100283382 or LOC100280551 or LOC100280824 or LOC100125639 or LOC100280824 or LOC100284887 or LOC100280824 or LOC103633187 or LOC100280824 or LOC103639570 or LOC100280824 or LOC100282124 or LOC100280824 or LOC100191217 or LOC100280824 or LOC100192761 or LOC100280824 or LOC103647239 or LOC100280824 or GRMZM2G115209 or LOC100280824 or AC205413.4_FG001 or LOC100280824 or AC230013.2_FG002 or LOC100280824 or LOC103635254 or LOC100280824 or LOC100192603 or LOC100280824 or LOC100279575 or LOC100280824 or LOC103638909 or LOC100280824 or LOC107548102 or LOC100280824 or LOC100191905 or LOC100280824 or LOC103635713 or LOC100280824 or LOC100282284 or LOC100280824 or LOC100382459 or LOC100280824 or LOC103633271 or LOC100280824 or LOC100273221 or LOC100280824 or LOC100285899 or LOC100280824 or LOC100281950 or LOC100280824 or LOC103628960 or LOC100280824 or AC197758.3_FG004 or LOC100280824 or AC211164.5_FG004 or LOC100280824 or LOC100216632 or LOC100280824 or LOC100272764 or LOC100280824 or LOC100384634 or LOC100280824 or LOC103642084 or LOC100280824 or LOC100280551 or LOC100125639 or LOC100284887 or LOC100125639 or LOC103633187 or LOC100125639 or LOC103639570 or LOC100125639 or LOC100282124 or LOC100125639 or LOC100191217 or LOC100125639 or LOC100192761 or LOC100125639 or LOC103647239 or LOC100125639 or GRMZM2G115209 or LOC100125639 or AC205413.4_FG001 or LOC100125639 or AC230013.2_FG002 or LOC100125639 or LOC103635254 or LOC100125639 or LOC100192603 or LOC100125639 or LOC100279575 or LOC100125639 or LOC103638909 or LOC100125639 or LOC107548102 or LOC100125639 or LOC100191905 or LOC100125639 or LOC103635713 or LOC100125639 or LOC100282284 or LOC100125639 or LOC100382459 or LOC100125639 or LOC103633271 or LOC100125639 or LOC100273221 or LOC100125639 or LOC100285899 or LOC100125639 or LOC100281950 or LOC100125639 or LOC103628960 or LOC100125639 or AC197758.3_FG004 or LOC100125639 or AC211164.5_FG004 or LOC100125639 or LOC100216632 or LOC100125639 or LOC100272764 or LOC100125639 or LOC100384634 or LOC100125639 or LOC103642084 or LOC100125639 or LOC100280551 or LOC100284887 or LOC103633187 or LOC100284887 or LOC103639570 or LOC100284887 or LOC100282124 or LOC100284887 or LOC100191217 or LOC100284887 or LOC100192761 or LOC100284887 or LOC103647239 or LOC100284887 or GRMZM2G115209 or LOC100284887 or AC205413.4_FG001 or LOC100284887 or AC230013.2_FG002 or LOC100284887 or LOC103635254 or LOC100284887 or LOC100192603 or LOC100284887 or LOC100279575 or LOC100284887 or LOC103638909 or LOC100284887 or LOC107548102 or LOC100284887 or LOC100191905 or LOC100284887 or LOC103635713 or LOC100284887 or LOC100282284 or LOC100284887 or LOC100382459 or LOC100284887 or LOC103633271 or LOC100284887 or LOC100273221 or LOC100284887 or LOC100285899 or LOC100284887 or LOC100281950 or LOC100284887 or LOC103628960 or LOC100284887 or AC197758.3_FG004 or LOC100284887 or AC211164.5_FG004 or LOC100284887 or LOC100216632 or LOC100284887 or LOC100272764 or LOC100284887 or LOC100384634 or LOC100284887 or LOC103642084 or LOC100284887 or LOC100280551 or LOC103633187 or LOC103639570 or LOC103633187 or LOC100282124 or LOC103633187 or LOC100191217 or LOC103633187 or LOC100192761 or LOC103633187 or LOC103647239 or LOC103633187 or GRMZM2G115209 or LOC103633187 or AC205413.4_FG001 or LOC103633187 or AC230013.2_FG002 or LOC103633187 or LOC103635254 or LOC103633187 or LOC100192603 or LOC103633187 or LOC100279575 or LOC103633187 or LOC103638909 or LOC103633187 or LOC107548102 or LOC103633187 or LOC100191905 or LOC103633187 or LOC103635713 or LOC103633187 or LOC100282284 or LOC103633187 or LOC100382459 or LOC103633187 or LOC103633271 or LOC103633187 or LOC100273221 or LOC103633187 or LOC100285899 or LOC103633187 or LOC100281950 or LOC103633187 or LOC103628960 or LOC103633187 or AC197758.3_FG004 or LOC103633187 or AC211164.5_FG004 or LOC103633187 or LOC100216632 or LOC103633187 or LOC100272764 or LOC103633187 or LOC100384634 or LOC103633187 or LOC103642084 or LOC103633187 or LOC100280551 or LOC103639570 or LOC100282124 or LOC103639570 or LOC100191217 or LOC103639570 or LOC100192761 or LOC103639570 or LOC103647239 or LOC103639570 or GRMZM2G115209 or LOC103639570 or AC205413.4_FG001 or LOC103639570 or AC230013.2_FG002 or LOC103639570 or LOC103635254 or LOC103639570 or LOC100192603 or LOC103639570 or LOC100279575 or LOC103639570 or LOC103638909 or LOC103639570 or LOC107548102 or LOC103639570 or LOC100191905 or LOC103639570 or LOC103635713 or LOC103639570 or LOC100282284 or LOC103639570 or LOC100382459 or LOC103639570 or LOC103633271 or LOC103639570 or LOC100273221 or LOC103639570 or LOC100285899 or LOC103639570 or LOC100281950 or LOC103639570 or LOC103628960 or LOC103639570 or AC197758.3_FG004 or LOC103639570 or AC211164.5_FG004 or LOC103639570 or LOC100216632 or LOC103639570 or LOC100272764 or LOC103639570 or LOC100384634 or LOC103639570 or LOC103642084 or LOC103639570 or LOC100280551 or LOC100282124 or LOC100191217 or LOC100282124 or LOC100192761 or LOC100282124 or LOC103647239 or LOC100282124 or GRMZM2G115209 or LOC100282124 or AC205413.4_FG001 or LOC100282124 or AC230013.2_FG002 or LOC100282124 or LOC103635254 or LOC100282124 or LOC100192603 or LOC100282124 or LOC100279575 or LOC100282124 or LOC103638909 or LOC100282124 or LOC107548102 or LOC100282124 or LOC100191905 or LOC100282124 or LOC103635713 or LOC100282124 or LOC100282284 or LOC100282124 or LOC100382459 or LOC100282124 or LOC103633271 or LOC100282124 or LOC100273221 or LOC100282124 or LOC100285899 or LOC100282124 or LOC100281950 or LOC100282124 or LOC103628960 or LOC100282124 or AC197758.3_FG004 or LOC100282124 or AC211164.5_FG004 or LOC100282124 or LOC100216632 or LOC100282124 or LOC100272764 or LOC100282124 or LOC100384634 or LOC100282124 or LOC103642084 or LOC100282124 or LOC100280551 or LOC100191217 or LOC100192761 or LOC100191217 or LOC103647239 or LOC100191217 or GRMZM2G115209 or LOC100191217 or AC205413.4_FG001 or LOC100191217 or AC230013.2_FG002 or LOC100191217 or LOC103635254 or LOC100191217 or LOC100192603 or LOC100191217 or LOC100279575 or LOC100191217 or LOC103638909 or LOC100191217 or LOC107548102 or LOC100191217 or LOC100191905 or LOC100191217 or LOC103635713 or LOC100191217 or LOC100282284 or LOC100191217 or LOC100382459 or LOC100191217 or LOC103633271 or LOC100191217 or LOC100273221 or LOC100191217 or LOC100285899 or LOC100191217 or LOC100281950 or LOC100191217 or LOC103628960 or LOC100191217 or AC197758.3_FG004 or LOC100191217 or AC211164.5_FG004 or LOC100191217 or LOC100216632 or LOC100191217 or LOC100272764 or LOC100191217 or LOC100384634 or LOC100191217 or LOC103642084 or LOC100191217 or LOC100280551 or LOC100192761 or LOC103647239 or LOC100192761 or GRMZM2G115209 or LOC100192761 or AC205413.4_FG001 or LOC100192761 or AC230013.2_FG002 or LOC100192761 or LOC103635254 or LOC100192761 or LOC100192603 or LOC100192761 or LOC100279575 or LOC100192761 or LOC103638909 or LOC100192761 or LOC107548102 or LOC100192761 or LOC100191905 or LOC100192761 or LOC103635713 or LOC100192761 or LOC100282284 or LOC100192761 or LOC100382459 or LOC100192761 or LOC103633271 or LOC100192761 or LOC100273221 or LOC100192761 or LOC100285899 or LOC100192761 or LOC100281950 or LOC100192761 or LOC103628960 or LOC100192761 or AC197758.3_FG004 or LOC100192761 or AC211164.5_FG004 or LOC100192761 or LOC100216632 or LOC100192761 or LOC100272764 or LOC100192761 or LOC100384634 or LOC100192761 or LOC103642084 or LOC100192761 or LOC100280551 or LOC103647239 or GRMZM2G115209 or LOC103647239 or AC205413.4_FG001 or LOC103647239 or AC230013.2_FG002 or LOC103647239 or LOC103635254 or LOC103647239 or LOC100192603 or LOC103647239 or LOC100279575 or LOC103647239 or LOC103638909 or LOC103647239 or LOC107548102 or LOC103647239 or LOC100191905 or LOC103647239 or LOC103635713 or LOC103647239 or LOC100282284 or LOC103647239 or LOC100382459 or LOC103647239 or LOC103633271 or LOC103647239 or LOC100273221 or LOC103647239 or LOC100285899 or LOC103647239 or LOC100281950 or LOC103647239 or LOC103628960 or LOC103647239 or AC197758.3_FG004 or LOC103647239 or AC211164.5_FG004 or LOC103647239 or LOC100216632 or LOC103647239 or LOC100272764 or LOC103647239 or LOC100384634 or LOC103647239 or LOC103642084 or LOC103647239 or LOC100280551 or GRMZM2G115209 or AC205413.4_FG001 or GRMZM2G115209 or AC230013.2_FG002 or GRMZM2G115209 or LOC103635254 or GRMZM2G115209 or LOC100192603 or GRMZM2G115209 or LOC100279575 or GRMZM2G115209 or LOC103638909 or GRMZM2G115209 or LOC107548102 or GRMZM2G115209 or LOC100191905 or GRMZM2G115209 or LOC103635713 or GRMZM2G115209 or LOC100282284 or GRMZM2G115209 or LOC100382459 or GRMZM2G115209 or LOC103633271 or GRMZM2G115209 or LOC100273221 or GRMZM2G115209 or LOC100285899 or GRMZM2G115209 or LOC100281950 or GRMZM2G115209 or LOC103628960 or GRMZM2G115209 or AC197758.3_FG004 or GRMZM2G115209 or AC211164.5_FG004 or GRMZM2G115209 or LOC100216632 or GRMZM2G115209 or LOC100272764 or GRMZM2G115209 or LOC100384634 or GRMZM2G115209 or LOC103642084 or GRMZM2G115209 or LOC100280551 or AC205413.4_FG001 or AC230013.2_FG002 or AC205413.4_FG001 or LOC103635254 or AC205413.4_FG001 or LOC100192603 or AC205413.4_FG001 or LOC100279575 or AC205413.4_FG001 or LOC103638909 or AC205413.4_FG001 or LOC107548102 or AC205413.4_FG001 or LOC100191905 or AC205413.4_FG001 or LOC103635713 or AC205413.4_FG001 or LOC100282284 or AC205413.4_FG001 or LOC100382459 or AC205413.4_FG001 or LOC103633271 or AC205413.4_FG001 or LOC100273221 or AC205413.4_FG001 or LOC100285899 or AC205413.4_FG001 or LOC100281950 or AC205413.4_FG001 or LOC103628960 or AC205413.4_FG001 or AC197758.3_FG004 or AC205413.4_FG001 or AC211164.5_FG004 or AC205413.4_FG001 or LOC100216632 or AC205413.4_FG001 or LOC100272764 or AC205413.4_FG001 or LOC100384634 or AC205413.4_FG001 or LOC103642084 or AC205413.4_FG001 or LOC100280551 or AC230013.2_FG002 or LOC103635254 or AC230013.2_FG002 or LOC100192603 or AC230013.2_FG002 or LOC100279575 or AC230013.2_FG002 or LOC103638909 or AC230013.2_FG002 or LOC107548102 or AC230013.2_FG002 or LOC100191905 or AC230013.2_FG002 or LOC103635713 or AC230013.2_FG002 or LOC100282284 or AC230013.2_FG002 or LOC100382459 or AC230013.2_FG002 or LOC103633271 or AC230013.2_FG002 or LOC100273221 or AC230013.2_FG002 or LOC100285899 or AC230013.2_FG002 or LOC100281950 or AC230013.2_FG002 or LOC103628960 or AC230013.2_FG002 or AC197758.3_FG004 or AC230013.2_FG002 or AC211164.5_FG004 or AC230013.2_FG002 or LOC100216632 or AC230013.2_FG002 or LOC100272764 or AC230013.2_FG002 or LOC100384634 or AC230013.2_FG002 or LOC103642084 or AC230013.2_FG002 or LOC100280551 or LOC103635254 or LOC100192603 or LOC103635254 or LOC100279575 or LOC103635254 or LOC103638909 or LOC103635254 or LOC107548102 or LOC103635254 or LOC100191905 or LOC103635254 or LOC103635713 or LOC103635254 or LOC100282284 or LOC103635254 or LOC100382459 or LOC103635254 or LOC103633271 or LOC103635254 or LOC100273221 or LOC103635254 or LOC100285899 or LOC103635254 or LOC100281950 or LOC103635254 or LOC103628960 or LOC103635254 or AC197758.3_FG004 or LOC103635254 or AC211164.5_FG004 or LOC103635254 or LOC100216632 or LOC103635254 or LOC100272764 or LOC103635254 or LOC100384634 or LOC103635254 or LOC103642084 or LOC103635254 or LOC100280551 or LOC100192603 or LOC100279575 or LOC100192603 or LOC103638909 or LOC100192603 or LOC107548102 or LOC100192603 or LOC100191905 or LOC100192603 or LOC103635713 or LOC100192603 or LOC100282284 or LOC100192603 or LOC100382459 or LOC100192603 or LOC103633271 or LOC100192603 or LOC100273221 or LOC100192603 or LOC100285899 or LOC100192603 or LOC100281950 or LOC100192603 or LOC103628960 or LOC100192603 or AC197758.3_FG004 or LOC100192603 or AC211164.5_FG004 or LOC100192603 or LOC100216632 or LOC100192603 or LOC100272764 or LOC100192603 or LOC100384634 or LOC100192603 or LOC103642084 or LOC100192603 or LOC100280551 or LOC100279575 or LOC103638909 or LOC100279575 or LOC107548102 or LOC100279575 or LOC100191905 or LOC100279575 or LOC103635713 or LOC100279575 or LOC100282284 or LOC100279575 or LOC100382459 or LOC100279575 or LOC103633271 or LOC100279575 or LOC100273221 or LOC100279575 or LOC100285899 or LOC100279575 or LOC100281950 or LOC100279575 or LOC103628960 or LOC100279575 or AC197758.3_FG004 or LOC100279575 or AC211164.5_FG004 or LOC100279575 or LOC100216632 or LOC100279575 or LOC100272764 or LOC100279575 or LOC100384634 or LOC100279575 or LOC103642084 or LOC100279575 or LOC100280551 or LOC103638909 or LOC107548102 or LOC103638909 or LOC100191905 or LOC103638909 or LOC103635713 or LOC103638909 or LOC100282284 or LOC103638909 or LOC100382459 or LOC103638909 or LOC103633271 or LOC103638909 or LOC100273221 or LOC103638909 or LOC100285899 or LOC103638909 or LOC100281950 or LOC103638909 or LOC103628960 or LOC103638909 or AC197758.3_FG004 or LOC103638909 or AC211164.5_FG004 or LOC103638909 or LOC100216632 or LOC103638909 or LOC100272764 or LOC103638909 or LOC100384634 or LOC103638909 or LOC103642084 or LOC103638909 or LOC100280551 or LOC107548102 or LOC100191905 or LOC107548102 or LOC103635713 or LOC107548102 or LOC100282284 or LOC107548102 or LOC100382459 or LOC107548102 or LOC103633271 or LOC107548102 or LOC100273221 or LOC107548102 or LOC100285899 or LOC107548102 or LOC100281950 or LOC107548102 or LOC103628960 or LOC107548102 or AC197758.3_FG004 or LOC107548102 or AC211164.5_FG004 or LOC107548102 or LOC100216632 or LOC107548102 or LOC100272764 or LOC107548102 or LOC100384634 or LOC107548102 or LOC103642084 or LOC107548102 or LOC100280551 or LOC100191905 or LOC103635713 or LOC100191905 or LOC100282284 or LOC100191905 or LOC100382459 or LOC100191905 or LOC103633271 or LOC100191905 or LOC100273221 or LOC100191905 or LOC100285899 or LOC100191905 or LOC100281950 or LOC100191905 or LOC103628960 or LOC100191905 or AC197758.3_FG004 or LOC100191905 or AC211164.5_FG004 or LOC100191905 or LOC100216632 or LOC100191905 or LOC100272764 or LOC100191905 or LOC100384634 or LOC100191905 or LOC103642084 or LOC100191905 or LOC100280551 or LOC103635713 or LOC100282284 or LOC103635713 or LOC100382459 or LOC103635713 or LOC103633271 or LOC103635713 or LOC100273221 or LOC103635713 or LOC100285899 or LOC103635713 or LOC100281950 or LOC103635713 or LOC103628960 or LOC103635713 or AC197758.3_FG004 or LOC103635713 or AC211164.5_FG004 or LOC103635713 or LOC100216632 or LOC103635713 or LOC100272764 or LOC103635713 or LOC100384634 or LOC103635713 or LOC103642084 or LOC103635713 or LOC100280551 or LOC100282284 or LOC100382459 or LOC100282284 or LOC103633271 or LOC100282284 or LOC100273221 or LOC100282284 or LOC100285899 or LOC100282284 or LOC100281950 or LOC100282284 or LOC103628960 or LOC100282284 or AC197758.3_FG004 or LOC100282284 or AC211164.5_FG004 or LOC100282284 or LOC100216632 or LOC100282284 or LOC100272764 or LOC100282284 or LOC100384634 or LOC100282284 or LOC103642084 or LOC100282284 or LOC100280551 or LOC100382459 or LOC103633271 or LOC100382459 or LOC100273221 or LOC100382459 or LOC100285899 or LOC100382459 or LOC100281950 or LOC100382459 or LOC103628960 or LOC100382459 or AC197758.3_FG004 or LOC100382459 or AC211164.5_FG004 or LOC100382459 or LOC100216632 or LOC100382459 or LOC100272764 or LOC100382459 or LOC100384634 or LOC100382459 or LOC103642084 or LOC100382459 or LOC100280551 or LOC103633271 or LOC100273221 or LOC103633271 or LOC100285899 or LOC103633271 or LOC100281950 or LOC103633271 or LOC103628960 or LOC103633271 or AC197758.3_FG004 or LOC103633271 or AC211164.5_FG004 or LOC103633271 or LOC100216632 or LOC103633271 or LOC100272764 or LOC103633271 or LOC100384634 or LOC103633271 or LOC103642084 or LOC103633271 or LOC100280551 or LOC100273221 or LOC100285899 or LOC100273221 or LOC100281950 or LOC100273221 or LOC103628960 or LOC100273221 or AC197758.3_FG004 or LOC100273221 or AC211164.5_FG004 or LOC100273221 or LOC100216632 or LOC100273221 or LOC100272764 or LOC100273221 or LOC100384634 or LOC100273221 or LOC103642084 or LOC100273221 or LOC100280551 or LOC100285899 or LOC100281950 or LOC100285899 or LOC103628960 or LOC100285899 or AC197758.3_FG004 or LOC100285899 or AC211164.5_FG004 or LOC100285899 or LOC100216632 or LOC100285899 or LOC100272764 or LOC100285899 or LOC100384634 or LOC100285899 or LOC103642084 or LOC100285899 or LOC100280551 or LOC100281950 or LOC103628960 or LOC100281950 or AC197758.3_FG004 or LOC100281950 or AC211164.5_FG004 or LOC100281950 or LOC100216632 or LOC100281950 or LOC100272764 or LOC100281950 or LOC100384634 or LOC100281950 or LOC103642084 or LOC100281950 or LOC100280551 or LOC103628960 or AC197758.3_FG004 or LOC103628960 or AC211164.5_FG004 or LOC103628960 or LOC100216632 or LOC103628960 or LOC100272764 or LOC103628960 or LOC100384634 or LOC103628960 or LOC103642084 or LOC103628960 or LOC100280551 or AC197758.3_FG004 or AC211164.5_FG004 or AC197758.3_FG004 or LOC100216632 or AC197758.3_FG004 or LOC100272764 or AC197758.3_FG004 or LOC100384634 or AC197758.3_FG004 or LOC103642084 or AC197758.3_FG004 or LOC100280551 or AC211164.5_FG004 or LOC100216632 or AC211164.5_FG004 or LOC100272764 or AC211164.5_FG004 or LOC100384634 or AC211164.5_FG004 or LOC103642084 or AC211164.5_FG004 or LOC100280551 or LOC100216632 or LOC100272764 or LOC100216632 or LOC100384634 or LOC100216632 or LOC103642084 or LOC100216632 or LOC100280551 or LOC100272764 or LOC100384634 or LOC100272764 or LOC103642084 or LOC100272764 or LOC100280551 or LOC100384634 or LOC103642084 or LOC100384634 or LOC100280551 or LOC103642084 or LOC100280551.